GCA_006742065.1 (dienerlab/2026_strain_course): preQ0 biosynthesis
Organism: an organism or community that the file does not name
5 reactions and 1 gene.

1. GTP 7,8-8,9-dihydrolase, EC 3.5.4.16
   H2O + GTP → 2 H+ + Formate + 7,8-Dihydroneopterin 3'-triphosphate  (cytosol)
   Genes: AP019716_1_2158
   KEGG R00424; MetaNetX MNXR100453

2. formamidopyrimidine nucleoside triphosphate amidohydrolase, EC 3.5.4.16
   H2O + Formamidopyrimidine nucleoside triphosphate ⇌ H+ + Formate + 2,5-Diaminopyrimidine nucleoside triphosphate  (cytosol)
   Genes: AP019716_1_2158
   MetaNetX MNXR105382

3. 2,5-Diaminopyrimidine nucleoside triphosphate mutase, EC 3.5.4.16
   2,5-Diaminopyrimidine nucleoside triphosphate ⇌ 2,5-Diamino-6-(5'-triphosphoryl-3',4'-trihydroxy-2'-oxopentyl)- amino-4-oxopyrimidine  (cytosol)
   Genes: AP019716_1_2158
   KEGG R05048; MetaNetX MNXR105383

4. 2-Amino-4-hydroxy-6-(erythro-1,2,3-trihydroxypropyl) dihydropteridine triphosphate hydrolase, EC 3.5.4.16
   2,5-Diamino-6-(5'-triphosphoryl-3',4'-trihydroxy-2'-oxopentyl)- amino-4-oxopyrimidine → H2O + 7,8-Dihydroneopterin 3'-triphosphate  (cytosol)
   Genes: AP019716_1_2158
   KEGG R04639; MetaNetX MNXR105370

5. GTP 8,9-hydrolase, EC 3.5.4.16
   H2O + GTP → H+ + Formamidopyrimidine nucleoside triphosphate  (cytosol)
   Genes: AP019716_1_2158
   MetaNetX MNXR105308